Model Exported from COBRA Toolbox (LucaKristinas/msc-thesis-metabolism-to-ecology): Membrane Lipid Metabolism
Organism: an organism or community that the file does not name
3 reactions and 1 gene.

1. Acetyl-CoA ACP transacylase (ACOATA), EC 2.3.1.38
   Acetyl-CoA + acyl carrier protein <-> CoA + Acetyl-ACP  (cytosol)
   Genes: G_I3242_09035

2. Malonyl-CoA-ACP transacylase (MCOATA), EC 2.3.1.39
   acyl carrier protein + Malonyl-CoA <-> CoA + Malonyl-[acyl-carrier protein]  (cytosol)
   Genes: G_I3242_09035

3. beta-ketoacyl-ACP synthase (2) (KAS15), EC 2.3.1.180
   H+ + Acetyl-CoA + Malonyl-[acyl-carrier protein] -> CoA + CO2 + Acetoacetyl-ACP  (cytosol)
   Genes: G_I3242_09035